A KEGG organism pathway
Organism: Ochrobactrum sp. MT180101 (Prokaryotes > Bacteria > Alphaproteobacteria > Ochrobactrum) (part 8 of 9)
The steps and any description are KEGG's general ones. This genome's genes are matched to them by orthology.

[Further reactions]
  Anthranilate <=> L-Kynurenine. L-Kynurenine + H2O <=> Anthranilate + L-Alanine (R00987, EC 3.7.1.3). Catalysed by kynureninase: HGK82_22865.
  3-Hydroxyanthranilate <=> Cinnavalininate. 2 3-Hydroxyanthranilate + 4 Oxygen <=> Cinnavalininate + 2 Superoxide + 2 Hydrogen peroxide + 2 H+ (R02670, EC 1.11.1.6). Catalysed by catalase: HGK82_18395.
  Nicotinate D-ribonucleotide <=> Nicotinate. Nicotinate D-ribonucleotide + Diphosphate + ADP + Orthophosphate <=> Nicotinate + 5-Phospho-alpha-D-ribose 1-diphosphate + ATP + H2O + H+ (R01724, EC 6.3.4.21). Catalysed by nicotinate phosphoribosyltransferase: pncB (HGK82_13025).
  Nicotinate <=> Nicotinamide. Nicotinamide + H2O <=> Nicotinate + Ammonia (R01268, EC 3.5.1.19). Catalysed by nicotinamidase/pyrazinamidase: pncA (HGK82_07770).
  Nicotinate D-ribonucleotide <=> Deamino-NAD+. Deamino-NAD+ + H2O <=> AMP + Nicotinate D-ribonucleotide (R03004, EC 3.6.1.22, 3.6.1.9). Catalysed by NAD+ diphosphatase: nudC (HGK82_12490); nucleoside triphosphate diphosphatase: mazG.
  Nicotinate D-ribonucleotide <=> Nicotinate D-ribonucleoside. Nicotinate D-ribonucleotide + H2O <=> Nicotinate D-ribonucleoside + Orthophosphate (R03346, EC 3.1.3.5). Catalysed by 5'/3'-nucleotidase: surE.
  NAD+ <=> NADP+. ATP + NAD+ <=> ADP + NADP+ (R00104, EC 2.7.1.23). Catalysed by NAD+ kinase: HGK82_04670.
  NAD+ <=> NADP+. NADPH + NAD+ + H+ <=> NADP+ + NADH + H+ (R13176, EC 7.1.1.1). Catalysed by proton-translocating NAD(P)+ transhydrogenase subunit alpha: HGK82_09110, HGK82_09115; proton-translocating NAD(P)+ transhydrogenase subunit beta: HGK82_09105.
  dGDP <=> dGTP. dGTP + Pyruvate <=> dGDP + Phosphoenolpyruvate (R01858, EC 2.7.1.40). Catalysed by pyruvate kinase: pyk.
  dGDP <=> dGMP. ATP + dGMP <=> ADP + dGDP (R02090, EC 2.7.4.8). Catalysed by guanylate kinase: gmk.
  dCDP <=> dCMP. ATP + dCMP <=> ADP + dCDP (R01665, EC 2.7.4.25). Catalysed by CMP/dCMP kinase: HGK82_12545.
  Links Enzyme N6-(lipoyl)lysine + 4-Methyl-2-oxopentanoate and [Dihydrolipoyllysine-residue (2-methylpropanoyl)transferase] S-(3-methylbutanoyl)dihydrolipoyllysine. 4-Methyl-2-oxopentanoate + Enzyme N6-(lipoyl)lysine <=> [Dihydrolipoyllysine-residue (2-methylpropanoyl)transferase] S-(3-methylbutanoyl)dihydrolipoyllysine + CO2 (R01702, EC 1.2.4.4). Catalysed by 2-oxoisovalerate dehydrogenase E1 component subunit alpha: HGK82_20235; 2-oxoisovalerate dehydrogenase E1 component subunit beta: HGK82_20240.
  L-Alanine <=> Pyruvate. L-Alanine + NAD+ + H2O <=> Pyruvate + Ammonia + NADH + H+ (R00396, EC 1.4.1.1). Catalysed by alanine dehydrogenase: ald (HGK82_13950).
  L-Alanine <=> L-Aspartate. L-Aspartate <=> L-Alanine + CO2 (R00397, EC 4.1.1.12). Catalysed by aspartate 4-decarboxylase: HGK82_19905.
  L-Alanine <=> D-Alanine (R00401, EC 5.1.1.1). Catalysed by alanine racemase: alr (HGK82_08810).
  2,3-Dihydroxytoluene <=> 2-Hydroxy-6-keto-2,4-heptadienoate. 2,3-Dihydroxytoluene + Oxygen <=> 2-Hydroxy-6-keto-2,4-heptadienoate (R04089, EC 1.13.11.2). Catalysed by catechol 2,3-dioxygenase: HGK82_04245.
  Formate <=> CO2. Formate + NAD+ <=> H+ + CO2 + NADH (R00519, EC 1.17.1.9). Catalysed by formate dehydrogenase major subunit: fdnG (HGK82_17390); formate dehydrogenase iron-sulfur subunit: fdxH (HGK82_17395); formate dehydrogenase subunit gamma: HGK82_17400.
  L-Citrulline <=> L-Arginine. L-Arginine + H2O <=> L-Citrulline + Ammonia (R00552, EC 3.5.3.6). Catalysed by arginine deiminase: HGK82_16540.
  4-Guanidinobutanamide <=> 4-Guanidinobutanoate. 4-Guanidinobutanamide + H2O <=> 4-Guanidinobutanoate + Ammonia (R03180, EC 3.5.1.4). Catalysed by amidase: HGK82_14410, HGK82_19030.
  L-Arginine <=> D-Arginine (R00567, EC 5.1.1.10). Catalysed by amino-acid racemase: HGK82_02030.
  D-Arginine <=> 5-Guanidino-2-oxopentanoate. D-Arginine + 2-Oxo acid <=> 5-Guanidino-2-oxopentanoate + D-Amino acid (R02924, EC 2.6.1.21). Catalysed by D-alanine transaminase: HGK82_08900, HGK82_20290, HGK82_24590.
  L-Arginine <=> Octopine. Octopine + H2O + Acceptor <=> L-Arginine + Pyruvate + Reduced acceptor (R12707). Catalysed by octopine oxidase subunit A: HGK82_16825; octopine oxidase subunit B: HGK82_16835.
  Indole <=> L-Tryptophan. L-Serine + Indole <=> L-Tryptophan + H2O (R00674, EC 4.2.1.20). Catalysed by tryptophan synthase alpha chain: HGK82_11925; tryptophan synthase beta chain: trpB.
  3-Dehydroshikimate <=> Shikimate. Shikimate + NAD+ <=> 3-Dehydroshikimate + NADH + H+ (R06847, EC 1.1.1.24). Catalysed by quinate/shikimate dehydrogenase (NAD+): HGK82_15250.
  Pyridoxal phosphate <=> Pyridoxamine phosphate. Pyridoxamine phosphate + H2O + Oxygen <=> Pyridoxal phosphate + Ammonia + Hydrogen peroxide (R00277, EC 1.4.3.5). Catalysed by pyridoxamine 5'-phosphate oxidase: pdxH.
  Pyridoxamine phosphate <=> Pyridoxamine. ATP + Pyridoxamine <=> ADP + Pyridoxamine phosphate (R02493, EC 2.7.1.35). Catalysed by pyridoxine kinase: pdxY.
  D-Gluconic acid <=> D-Glucono-1,5-lactone. D-Glucono-1,5-lactone + H2O <=> D-Gluconic acid (R01519, EC 3.1.1.17). Catalysed by gluconolactonase: HGK82_22020.
  D-Glucono-1,5-lactone <=> beta-D-Glucose. beta-D-Glucose + NAD+ <=> D-Glucono-1,5-lactone + NADH + H+ (R01520, EC 1.1.1.47). Catalysed by glucose 1-dehydrogenase: HGK82_10210.
  D-Glucono-1,5-lactone <=> beta-D-Glucose. beta-D-Glucose + NADP+ <=> D-Glucono-1,5-lactone + NADPH + H+ (R01521, EC 1.1.1.47). Catalysed by glucose 1-dehydrogenase: HGK82_10210.
  D-Glucono-1,5-lactone <=> D-Glucose. D-Glucose + Ubiquinone <=> D-Glucono-1,5-lactone + Ubiquinol (R06620, EC 1.1.5.2). Catalysed by quinoprotein glucose dehydrogenase: HGK82_00520.
  D-Gluconic acid <=> 6-Phospho-D-gluconate. ATP + D-Gluconic acid <=> ADP + 6-Phospho-D-gluconate (R01737, EC 2.7.1.12). Catalysed by gluconokinase: HGK82_21245.
  2-Dehydro-3-deoxy-D-gluconate <=> (4S)-4,6-Dihydroxy-2,5-dioxohexanoate. 2-Dehydro-3-deoxy-D-gluconate + NAD+ <=> (4S)-4,6-Dihydroxy-2,5-dioxohexanoate + NADH + H+ (R01542, EC 1.1.1.127). Catalysed by 2-dehydro-3-deoxy-D-gluconate 5-dehydrogenase: HGK82_09140.
  O-Phospho-L-serine <=> L-Cysteine. O-Phospho-L-serine + Hydrogen sulfide <=> L-Cysteine + Orthophosphate (R07274, EC 2.5.1.47). Catalysed by cysteine synthase: HGK82_05210, cysK.
  Thiamine <=> 5-(2-Hydroxyethyl)-4-methylthiazole + 4-Amino-5-hydroxymethyl-2-methylpyrimidine. Thiamine + H2O <=> 4-Amino-5-hydroxymethyl-2-methylpyrimidine + 5-(2-Hydroxyethyl)-4-methylthiazole + H+ (R02133, EC 3.5.99.2). Catalysed by thiaminase (transcriptional activator TenA): tenA (HGK82_00445), HGK82_01755.
  4-Amino-5-aminomethyl-2-methylpyrimidine <=> 4-Amino-5-hydroxymethyl-2-methylpyrimidine. 4-Amino-5-aminomethyl-2-methylpyrimidine + H2O <=> 4-Amino-5-hydroxymethyl-2-methylpyrimidine + Ammonia (R09993, EC 3.5.99.2). Catalysed by thiaminase (transcriptional activator TenA): tenA, HGK82_01755.
  Tryptamine <=> Indole-3-acetaldehyde. Tryptamine + H2O + Oxygen <=> Indole-3-acetaldehyde + Ammonia + Hydrogen peroxide (R02173, EC 1.4.3.4). Catalysed by monoamine oxidase: HGK82_24620.
  dTTP <=> dTMP. dTTP + H2O <=> dTMP + Diphosphate (R11323, EC 3.6.1.9, 3.6.1.-). Catalysed by nucleoside triphosphate diphosphatase: mazG; nucleoside triphosphate pyrophosphatase: HGK82_00880, HGK82_11730.
  Thymidine <=> dTMP. dTMP + H2O <=> Thymidine + Orthophosphate (R01569, EC 3.1.3.5, 3.1.3.89). Catalysed by 5'/3'-nucleotidase: surE; 5'-nucleotidase: HGK82_02995.
  7,8-Diaminononanoate <=> 8-Amino-7-(carboxyamino)nonanoate. 7,8-Diaminononanoate + CO2 <=> 8-Amino-7-(carboxyamino)nonanoate (R12933, EC 6.3.3.3). Catalysed by dethiobiotin synthetase: bioD.
  3-Hydroxypimeloyl-CoA <=> 3-Oxopimeloyl-CoA. 3-Hydroxypimeloyl-CoA + NAD+ <=> 3-Oxopimeloyl-CoA + NADH + H+ (R05305, EC 1.1.1.35). Catalysed by 3-hydroxyacyl-CoA dehydrogenase / enoyl-CoA hydratase / 3-hydroxybutyryl-CoA epimerase: HGK82_22905; 3-hydroxyacyl-CoA dehydrogenase: HGK82_22850, HGK82_24225.
  3-Oxopimeloyl-CoA <=> Glutaryl-CoA. 3-Oxopimeloyl-CoA + CoA <=> Glutaryl-CoA + Acetyl-CoA (R05586, EC 2.3.1.16). Catalysed by acetyl-CoA acyltransferase: HGK82_23000.
  Biotin <=> Biotinyl-5'-AMP. ATP + Biotin <=> Diphosphate + Biotinyl-5'-AMP (R01074, EC 6.3.4.15). Catalysed by BirA family transcriptional regulator, biotin operon repressor / biotin---[acetyl-CoA-carboxylase] ligase: HGK82_04095.
  Biotinyl-5'-AMP <=> Holo-[carboxylase]. Biotinyl-5'-AMP + Apo-[carboxylase] <=> AMP + Holo-[carboxylase] (R05145, EC 6.3.4.15). Catalysed by BirA family transcriptional regulator, biotin operon repressor / biotin---[acetyl-CoA-carboxylase] ligase: HGK82_04095.
  (S)-Allantoin <=> (R)(-)-Allantoin (R03925, EC 5.1.99.3). Catalysed by allantoin racemase: HGK82_15220.
  (S)-Ureidoglycine <=> (S)-Ureidoglycolate. (S)-Ureidoglycine + H2O <=> (S)-Ureidoglycolate + Ammonia (R05554, EC 3.5.3.26). Catalysed by (S)-ureidoglycine aminohydrolase: HGK82_01520.
  (S)-Ureidoglycolate <=> Urea. (S)-Ureidoglycolate <=> Glyoxylate + Urea (R00776, EC 4.3.2.3). Catalysed by ureidoglycolate lyase: HGK82_02400.
  Urea <=> HCO3-. Urea + 2 H2O <=> HCO3- + 2 Ammonia (R13420, EC 3.5.1.5). Catalysed by urease subunit alpha: ureC (HGK82_00950), ureC (HGK82_03925); urease subunit beta: HGK82_00945, HGK82_03920; urease subunit gamma: HGK82_00935, ureA (HGK82_03915).
  HCO3- <=> CO2. HCO3- + H+ <=> CO2 + H2O (R10092, EC 4.2.1.1). Catalysed by carbonic anhydrase: HGK82_10675, can (HGK82_17370); carbonic anhydrase: HGK82_06250.
  4a-Hydroxytetrahydrobiopterin <=> Dihydrobiopterin. 4a-Hydroxytetrahydrobiopterin <=> Dihydrobiopterin + H2O (R04734, EC 4.2.1.96). Catalysed by 4a-hydroxytetrahydrobiopterin dehydratase: HGK82_12870.
  Tetrahydrobiopterin <=> 7,8-Dihydrobiopterin. Tetrahydrobiopterin + NADP+ <=> 7,8-Dihydrobiopterin + NADPH + H+ (R11765, EC 1.5.1.3). Catalysed by dihydrofolate reductase: HGK82_07420.
  L-Ornithine <=> L-Proline. L-Ornithine <=> L-Proline + Ammonia (R00671, EC 4.3.1.12). Catalysed by ornithine cyclodeaminase: HGK82_08680.
  Naringenin <=> Naringenin 7-O-beta-D-glucoside. Naringenin 7-O-beta-D-glucoside + H2O <=> Naringenin + beta-D-Glucose (R13081, EC 3.2.1.21). Catalysed by beta-glucosidase: HGK82_15440.
  Tyramine <=> 4-Hydroxyphenylacetaldehyde. Tyramine + H2O + Oxygen <=> 4-Hydroxyphenylacetaldehyde + Ammonia + Hydrogen peroxide (R02382, EC 1.4.3.4). Catalysed by monoamine oxidase: HGK82_24620.
  (S)-4-Hydroxymandelonitrile <=> Dhurrin. Dhurrin + H2O <=> (S)-4-Hydroxymandelonitrile + beta-D-Glucose (R10035, EC 3.2.1.21). Catalysed by beta-glucosidase: HGK82_15440.
  Reduced FMN <=> FMN. Reduced FMN + NADP+ <=> FMN + NADPH + H+ (R05706, EC 1.5.1.38). Catalysed by FMN reductase: HGK82_22790, HGK82_23525.
  Reduced FMN <=> Dimethylbenzimidazole. Reduced FMN + Oxygen <=> Dimethylbenzimidazole + D-Erythrose 4-phosphate + H2O (R09083, EC 1.13.11.79). Catalysed by 5,6-dimethylbenzimidazole synthase: bluB (HGK82_09405).
  Reduced FMN <=> Prenylated FMNH2. Dimethylallyl phosphate + Reduced FMN <=> Prenylated FMNH2 + Orthophosphate (R11225, EC 2.5.1.129). Catalysed by flavin prenyltransferase: HGK82_15895, HGK82_18720.
  Formaldehyde <=> Formate. Formaldehyde + NAD+ + H2O <=> Formate + NADH + H+ (R00604, EC 1.2.1.46). Catalysed by glutathione-independent formaldehyde dehydrogenase: fdhA (HGK82_19755).
  S-(Hydroxymethyl)glutathione <=> S-Formylglutathione. S-(Hydroxymethyl)glutathione + NAD+ <=> S-Formylglutathione + NADH + H+ (R06983, EC 1.1.1.284). Catalysed by S-(hydroxymethyl)glutathione dehydrogenase / alcohol dehydrogenase: HGK82_13120.
  S-Formylglutathione <=> Formate. S-Formylglutathione + H2O <=> Formate + Glutathione (R00527, EC 3.1.2.12). Catalysed by S-formylglutathione hydrolase: fghA (HGK82_13105).
  Dimethylamine <=> Methylamine. Dimethylamine + H2O + Electron-transferring flavoprotein <=> Methylamine + Formaldehyde + Reduced electron-transferring flavoprotein (R01588, EC 1.5.8.1). Catalysed by dimethylamine/trimethylamine dehydrogenase: HGK82_18870.
  Trimethylamine <=> Dimethylamine. Trimethylamine + H2O + Electron-transferring flavoprotein <=> Dimethylamine + Formaldehyde + Reduced electron-transferring flavoprotein (R02511, EC 1.5.8.2). Catalysed by dimethylamine/trimethylamine dehydrogenase: HGK82_18870.
  D-Galacturonate <=> D-Galactaro-1,5-lactone. D-Galacturonate + NAD+ <=> D-Galactaro-1,5-lactone + NADH + H+ (R10841, EC 1.1.1.203). Catalysed by uronate dehydrogenase: HGK82_19515.
  Molybdoenzyme molybdenum cofactor <=> Guanylyl molybdenum cofactor. Molybdoenzyme molybdenum cofactor + GTP <=> Guanylyl molybdenum cofactor + Diphosphate (R11581, EC 2.7.7.77). Catalysed by molybdenum cofactor guanylyltransferase: HGK82_04755.
  Dopamine <=> 3,4-Dihydroxyphenylacetaldehyde. Dopamine + H2O + Oxygen <=> 3,4-Dihydroxyphenylacetaldehyde + Ammonia + Hydrogen peroxide (R04300, EC 1.4.3.4). Catalysed by monoamine oxidase: HGK82_24620.
  3-Methoxytyramine <=> 3-Methoxy-4-hydroxyphenylacetaldehyde. 3-Methoxytyramine + H2O + Oxygen <=> 3-Methoxy-4-hydroxyphenylacetaldehyde + Hydrogen peroxide + Ammonia (R04890, EC 1.4.3.4). Catalysed by monoamine oxidase: HGK82_24620.
  5-Oxoproline <=> L-Glutamate. ATP + 5-Oxoproline + 2 H2O <=> ADP + Orthophosphate + L-Glutamate (R00251, EC 3.5.2.9). Catalysed by 5-oxoprolinase (ATP-hydrolysing): HGK82_21505.
  Propanoate <=> Propanoyl-CoA. ATP + Propanoate + CoA <=> AMP + Diphosphate + Propanoyl-CoA (R00925, EC 6.2.1.1, 6.2.1.17). Catalysed by acetyl-CoA synthetase: acs, HGK82_18670; propionyl-CoA synthetase: HGK82_10205.
  Propanoate <=> Propanoyl-CoA. Acetyl-CoA + Propanoate <=> Acetate + Propanoyl-CoA (R00928, EC 2.8.3.1). Catalysed by propionate CoA-transferase: HGK82_11620.
  Propanoate <=> Propanoyl phosphate. ATP + Propanoate <=> ADP + Propanoyl phosphate (R01353, EC 2.7.2.1). Catalysed by acetate kinase: HGK82_16090.
  D-Tagatose 6-phosphate <=> D-Fructose 6-phosphate (R11623, EC 5.1.3.40). Catalysed by D-tagatose 6-phosphate 4-epimerase: HGK82_00490.
  myo-Inositol 4-phosphate <=> myo-Inositol. myo-Inositol 4-phosphate + H2O <=> myo-Inositol + Orthophosphate (R01186, EC 3.1.3.25). Catalysed by myo-inositol-1(or 4)-monophosphatase: HGK82_10085, HGK82_18340, HGK82_21675.
  Glycerone <=> Glycerone phosphate. Phosphoenolpyruvate + Glycerone <=> Pyruvate + Glycerone phosphate (R01012, EC 2.7.1.121). Catalysed by phosphoenolpyruvate---glycerone phosphotransferase subunit DhaK: HGK82_13490, HGK82_13500, dhaK (HGK82_14965); phosphoenolpyruvate---glycerone phosphotransferase subunit DhaL: dhaL (HGK82_13495), dhaL (HGK82_13505), HGK82_14960.
  Agmatine <=> N-Carbamoylputrescine. Agmatine + H2O <=> N-Carbamoylputrescine + Ammonia (R01416, EC 3.5.3.12). Catalysed by agmatine deiminase: HGK82_10810.
  4-Aminobutyraldehyde <=> 4-Aminobutanoate. 4-Aminobutyraldehyde + NADP+ + H2O <=> 4-Aminobutanoate + NADPH + H+ (R01986, EC 1.2.1.3). Catalysed by aldehyde dehydrogenase (NAD+): HGK82_09560, HGK82_17245, HGK82_21380, HGK82_24205.
  4-Aminobutyraldehyde <=> 4-Aminobutanoate. 4-Aminobutyraldehyde + NAD+ + H2O <=> 4-Aminobutanoate + NADH + H+ (R02549, EC 1.2.1.19, 1.2.1.3). Catalysed by aldehyde dehydrogenase (NAD+): HGK82_09560, HGK82_17245, HGK82_21380, HGK82_24205; aminobutyraldehyde dehydrogenase: HGK82_15575.
  Carboxyspermidine <=> Spermidine. Carboxyspermidine <=> Spermidine + CO2 (R09081, EC 4.1.1.96). Catalysed by carboxynorspermidine decarboxylase: nspC.
  5-Hydroxy-N-formylkynurenine <=> 5-Hydroxykynurenine. 5-Hydroxy-N-formylkynurenine + H2O <=> 5-Hydroxykynurenine + Formate (R04911, EC 3.5.1.9). Catalysed by arylformamidase: HGK82_15080, HGK82_22775.
  L-Noradrenaline <=> 3,4-Dihydroxymandelaldehyde. L-Noradrenaline + H2O + Oxygen <=> 3,4-Dihydroxymandelaldehyde + Ammonia + Hydrogen peroxide (R02532, EC 1.4.3.4). Catalysed by monoamine oxidase: HGK82_24620.
  3,4-Dihydroxymandelaldehyde <=> L-Adrenaline. L-Adrenaline + H2O + Oxygen <=> 3,4-Dihydroxymandelaldehyde + Methylamine + Hydrogen peroxide (R02919, EC 1.4.3.4). Catalysed by monoamine oxidase: HGK82_24620.
  L-Metanephrine <=> 3-Methoxy-4-hydroxyphenylglycolaldehyde. L-Metanephrine + H2O + Oxygen <=> 3-Methoxy-4-hydroxyphenylglycolaldehyde + Hydrogen peroxide + Methylamine (R04894, EC 1.4.3.4). Catalysed by monoamine oxidase: HGK82_24620.
  3,4-Dihydroxymandelaldehyde <=> 3,4-Dihydroxyphenylethyleneglycol. 3,4-Dihydroxyphenylethyleneglycol + NAD+ <=> 3,4-Dihydroxymandelaldehyde + NADH + H+ (R04880, EC 1.1.1.1). Catalysed by alcohol dehydrogenase: HGK82_04265, HGK82_21875; S-(hydroxymethyl)glutathione dehydrogenase / alcohol dehydrogenase: HGK82_13120; alcohol dehydrogenase, propanol-preferring: adhP, HGK82_16510.
  L-Normetanephrine <=> 3-Methoxy-4-hydroxyphenylglycolaldehyde. L-Normetanephrine + H2O + Oxygen <=> 3-Methoxy-4-hydroxyphenylglycolaldehyde + Ammonia + Hydrogen peroxide (R04893, EC 1.4.3.4). Catalysed by monoamine oxidase: HGK82_24620.
  Creatinine <=> Creatine. Creatinine + H2O <=> Creatine (R01884, EC 3.5.2.10). Catalysed by creatinine amidohydrolase: HGK82_09165, HGK82_13790, HGK82_21805.
  Creatinine <=> N-Methylhydantoin. Creatinine + H2O <=> N-Methylhydantoin + Ammonia (R02922, EC 3.5.4.21). Catalysed by cytosine/creatinine deaminase: HGK82_15910, HGK82_19040, HGK82_21820.
  L-Glutamate 5-semialdehyde <=> L-Glutamate. L-Glutamate 5-semialdehyde + NAD+ + H2O <=> L-Glutamate + NADH + H+ (R00245, EC 1.2.1.88). Catalysed by RHH-type transcriptional regulator, proline utilization regulon repressor / proline dehydrogenase / delta 1-pyrroline-5-carboxylate dehydrogenase: putA.
  3'-Phosphoadenylyl sulfate <=> Adenylyl sulfate. 3'-Phosphoadenylyl sulfate + H2O <=> Adenylyl sulfate + Orthophosphate (R00508, EC 3.1.3.7). Catalysed by 3'(2'), 5'-bisphosphate nucleotidase: cysQ (HGK82_00365).
  Parapyruvate <=> Pyruvate. Parapyruvate <=> 2 Pyruvate (R00008, EC 4.1.3.17). Catalysed by 4-hydroxy-4-methyl-2-oxoglutarate aldolase: HGK82_13905.
  Galactitol <=> D-Tagatose. Galactitol + NAD+ <=> D-Tagatose + NADH + H+ (R02928, EC 1.1.1.16). Catalysed by galactitol 2-dehydrogenase / sorbitol dehydrogenase: HGK82_21710.
  D-Tagatose <=> D-Tagatose 6-phosphate. ATP + D-Tagatose <=> ADP + D-Tagatose 6-phosphate (R02927, EC 2.7.1.101). Catalysed by tagatose kinase: HGK82_00495.
  Galactitol <=> Galactitol 1-phosphate. Galactitol + Protein N(pi)-phospho-L-histidine <=> Galactitol 1-phosphate + Protein histidine (R05570, EC 2.7.1.200). Catalysed by galactitol PTS system EIIA component: HGK82_13740; galactitol PTS system EIIB component: HGK82_13745; galactitol PTS system EIIC component: HGK82_13735.
  D-Galactose <=> D-Galactono-1,4-lactone. D-Galactose + NAD+ <=> D-Galactono-1,4-lactone + NADH + H+ (R01094, EC 1.1.1.48). Catalysed by D-galactose 1-dehydrogenase: HGK82_08935.
  D-Galactose <=> D-Galactono-1,4-lactone. D-Galactose + NADP+ <=> D-Galactono-1,4-lactone + NADPH + H+ (R01097, EC 1.1.1.48). Catalysed by D-galactose 1-dehydrogenase: HGK82_08935.
  sn-Glycerol 3-phosphate <=> Glycerone phosphate. sn-Glycerol 3-phosphate + NAD+ <=> Glycerone phosphate + NADH + H+ (R00842, EC 1.1.1.94). Catalysed by glycerol-3-phosphate dehydrogenase (NAD(P)+): HGK82_11215.
  sn-Glycerol 3-phosphate <=> Glycerone phosphate. sn-Glycerol 3-phosphate + NADP+ <=> Glycerone phosphate + NADPH + H+ (R00844, EC 1.1.1.94). Catalysed by glycerol-3-phosphate dehydrogenase (NAD(P)+): HGK82_11215.
  sn-Glycerol 3-phosphate <=> Glycerol. ATP + Glycerol <=> ADP + sn-Glycerol 3-phosphate (R00847, EC 2.7.1.30). Catalysed by glycerol kinase: HGK82_03830, glpK (HGK82_10610).
  sn-Glycerol 3-phosphate <=> Glycerone phosphate. sn-Glycerol 3-phosphate + FAD <=> Glycerone phosphate + FADH2 (R00848, EC 1.1.5.3). Catalysed by glycerol-3-phosphate dehydrogenase: glpD (HGK82_00395), HGK82_03825, HGK82_17690, HGK82_18510.
  sn-Glycerol 3-phosphate <=> 1-Acyl-sn-glycerol 3-phosphate. Acyl phosphate + sn-Glycerol 3-phosphate <=> 1-Acyl-sn-glycerol 3-phosphate + Orthophosphate (R12241, EC 2.3.1.275). Catalysed by acyl phosphate:glycerol-3-phosphate acyltransferase: plsY (HGK82_20835).
  Acylglycerone phosphate <=> O-Alkylglycerone phosphate. Acylglycerone phosphate + Long-chain alcohol <=> O-Alkylglycerone phosphate + Long-chain acid anion (R04311, EC 2.5.1.26). Catalysed by alkyldihydroxyacetonephosphate synthase: HGK82_03820.
  1,2-Diacyl-sn-glycerol <=> Phosphatidate. ATP + 1,2-Diacyl-sn-glycerol <=> ADP + Phosphatidate (R02240, EC 2.7.1.107). Catalysed by diacylglycerol kinase (ATP): HGK82_05430.
  N-Acetyl-D-glucosamine 6-phosphate <=> D-Glucosamine 6-phosphate. N-Acetyl-D-glucosamine 6-phosphate + H2O <=> D-Glucosamine 6-phosphate + Acetate (R02059, EC 3.5.1.25). Catalysed by N-acetylglucosamine-6-phosphate deacetylase: nagA (HGK82_08755).
  N-Acetyl-D-glucosamine 6-phosphate <=> N-Acetylmuramic acid 6-phosphate. (R)-Lactate + N-Acetyl-D-glucosamine 6-phosphate <=> N-Acetylmuramic acid 6-phosphate + H2O (R08555, EC 4.2.1.126). Catalysed by N-acetylmuramic acid 6-phosphate etherase: murQ (HGK82_18750).
  Taurocholate <=> Cholic acid. Taurocholate + H2O <=> Cholic acid + Taurine (R02797, EC 3.5.1.24). Catalysed by choloylglycine hydrolase: HGK82_07795.
  Glycocholate <=> Cholic acid. Glycocholate + H2O <=> Cholic acid + Glycine (R05835, EC 3.5.1.24). Catalysed by choloylglycine hydrolase: HGK82_07795.
  CDP-diacylglycerol <=> Phosphatidylglycerophosphate. CDP-diacylglycerol + sn-Glycerol 3-phosphate <=> CMP + Phosphatidylglycerophosphate (R01801, EC 2.7.8.5). Catalysed by CDP-diacylglycerol---glycerol-3-phosphate 3-phosphatidyltransferase: pgsA (HGK82_03160).
  Cardiolipin <=> Phosphatidylglycerol. 2 Phosphatidylglycerol <=> Cardiolipin + Glycerol (R07390, EC 2.7.8.-). Catalysed by cardiolipin synthase A/B: cls (HGK82_09430).
  D-Glucose 6-phosphate <=> D-Glucose. ATP + D-Glucose <=> ADP + D-Glucose 6-phosphate (R00299, EC 2.7.1.2). Catalysed by glucokinase: HGK82_09380.
  D-Glucose 6-phosphate <=> D-Fructose 6-phosphate (R00771, EC 5.3.1.9). Catalysed by glucose-6-phosphate isomerase: pgi.
  D-Ornithine <=> 5-Amino-2-oxopentanoic acid. D-Ornithine + 2-Oxo acid <=> 5-Amino-2-oxopentanoic acid + D-Amino acid (R02459, EC 2.6.1.21). Catalysed by D-alanine transaminase: HGK82_08900, HGK82_20290, HGK82_24590.
  Glutathione <=> Cys-Gly. Glutathione + H2O <=> Cys-Gly + L-Glutamate (R00494, EC 3.4.19.13). Catalysed by gamma-glutamyltranspeptidase / glutathione hydrolase: ggt (HGK82_15160).
  Cys-Gly <=> Glycine + L-Cysteine. Cys-Gly + H2O <=> L-Cysteine + Glycine (R00899, EC 3.4.11.1, 3.4.11.2). Catalysed by leucyl aminopeptidase: HGK82_03110, HGK82_12330; aminopeptidase N: pepN (HGK82_02790).
  Glutathione <=> (5-L-Glutamyl)-L-amino acid. Glutathione + L-Amino acid <=> Cys-Gly + (5-L-Glutamyl)-L-amino acid (R01262, EC 2.3.2.2). Catalysed by gamma-glutamyltranspeptidase / glutathione hydrolase: ggt.
  Glutathione <=> R-S-Glutathione. RX + Glutathione <=> Halide + R-S-Glutathione (R03522, EC 2.5.1.18). Catalysed by glutathione S-transferase: HGK82_03190, HGK82_04730, HGK82_05950, HGK82_09350, HGK82_09500, HGK82_12565, HGK82_15920, HGK82_19875, HGK82_22530.
  R-S-Glutathione <=> R-S-Cysteinylglycine. R-S-Glutathione + H2O <=> R-S-Cysteinylglycine + L-Glutamate (R03916, EC 2.3.2.2). Catalysed by gamma-glutamyltranspeptidase / glutathione hydrolase: ggt.
  R-S-Cysteinylglycine <=> S-Substituted L-cysteine. R-S-Cysteinylglycine + H2O <=> S-Substituted L-cysteine + Glycine (R04951, EC 3.4.11.1, 3.4.11.2). Catalysed by leucyl aminopeptidase: HGK82_03110, HGK82_12330; aminopeptidase N: pepN.
  Glutathione disulfide <=> Glutathione. 2 Glutathione + NADP+ <=> Glutathione disulfide + NADPH + H+ (R00115, EC 1.8.1.7). Catalysed by glutathione reductase (NADPH): gor (HGK82_05440).
  Glutathione <=> 5-Oxoproline + Cys-Gly. Glutathione <=> Cys-Gly + 5-Oxoproline (R11861, EC 4.3.2.7). Catalysed by glutathione-specific gamma-glutamylcyclotransferase: HGK82_11130, HGK82_13895.
  Glutathione disulfide <=> Glutathione. 2 Glutathione + ROOH <=> Glutathione disulfide + H2O + ROH (R12578, EC 1.11.1.27). Catalysed by glutaredoxin/glutathione-dependent peroxiredoxin: HGK82_02235.
  L-Fucose <=> L-Fucono-1,5-lactone. L-Fucose + NAD+ <=> L-Fucono-1,5-lactone + NADH + H+ (R08926, EC 1.1.1.122). Catalysed by D-threo-aldose 1-dehydrogenase: HGK82_01065.
  Nitroalkane <=> Nitrite. Ethylnitronate + Oxygen + Reduced FMN <=> Acetaldehyde + Nitrite + FMN + H2O (R00025, EC 1.13.12.16). Catalysed by nitronate monooxygenase: HGK82_13375.
  Peptide <=> L-Proline. Peptide + H2O <=> L-Proline + Peptide (R00135, EC 3.4.11.5). Catalysed by proline iminopeptidase: pip (HGK82_01310), pip (HGK82_18550).
  4-Carboxy-4-hydroxy-2-oxoadipate <=> Oxaloacetate. 4-Carboxy-4-hydroxy-2-oxoadipate <=> Oxaloacetate + Pyruvate (R00350, EC 4.1.3.17). Catalysed by 4-hydroxy-4-methyl-2-oxoglutarate aldolase: HGK82_13905.
  4-Hydroxy-2-oxoglutarate <=> Glyoxylate. 4-Hydroxy-2-oxoglutarate <=> Pyruvate + Glyoxylate (R00470, EC 4.1.3.42). Catalysed by 2-dehydro-3-deoxyphosphogluconate aldolase / (4S)-4-hydroxy-2-oxoglutarate aldolase: HGK82_14465.
  L-Asparagine <=> L-Aspartate. L-Asparagine + H2O <=> L-Aspartate + Ammonia (R00485, EC 3.5.1.1). Catalysed by L-asparaginase: HGK82_19485; L-asparaginase / beta-aspartyl-peptidase: HGK82_13775, HGK82_18545.
  L-Asparagine <=> L-Aspartate. ATP + L-Aspartate + L-Glutamine + H2O <=> AMP + Diphosphate + L-Asparagine + L-Glutamate (R00578, EC 6.3.5.4). Catalysed by asparagine synthase (glutamine-hydrolysing): HGK82_17930.
  ITP <=> IMP. ITP + H2O <=> IMP + Diphosphate (R00720, EC 3.6.1.66). Catalysed by XTP/dITP diphosphohydrolase: rdgB; nucleoside triphosphate diphosphatase: mazG.
  ITP <=> IDP. ATP + IDP <=> ADP + ITP (R00722, EC 2.7.4.6). Catalysed by nucleoside-diphosphate kinase: ndk.
  Ethanol <=> Acetaldehyde. Ethanol + NADP+ <=> Acetaldehyde + NADPH + H+ (R00746, EC 1.1.1.2). Catalysed by alcohol dehydrogenase (NADP+): HGK82_20510.
  Ethanol <=> Acetaldehyde. Ethanol + NAD+ <=> Acetaldehyde + NADH + H+ (R00754, EC 1.1.1.1). Catalysed by alcohol dehydrogenase: HGK82_04265, HGK82_21875; S-(hydroxymethyl)glutathione dehydrogenase / alcohol dehydrogenase: HGK82_13120; alcohol dehydrogenase, propanol-preferring: adhP, HGK82_16510.
  Mannitol <=> D-Fructose. Mannitol + NAD+ <=> D-Fructose + NADH + H+ (R00868, EC 1.1.1.67). Catalysed by mannitol 2-dehydrogenase: HGK82_21700.
  D-Sorbitol <=> D-Fructose. D-Sorbitol + NAD+ <=> D-Fructose + NADH + H+ (R00875, EC 1.1.1.-). Catalysed by galactitol 2-dehydrogenase / sorbitol dehydrogenase: HGK82_21710.
  Dolichyl phosphate D-mannose <=> GDP-mannose + Dolichyl phosphate. GDP-mannose + Dolichyl phosphate <=> GDP + Dolichyl phosphate D-mannose (R01009, EC 2.4.1.83). Catalysed by dolichol-phosphate mannosyltransferase: HGK82_02480.
  D-Ribose <=> D-Ribose 5-phosphate. ATP + D-Ribose <=> ADP + D-Ribose 5-phosphate (R01051, EC 2.7.1.15). Catalysed by ribokinase: rbsK (HGK82_15355), rbsK (HGK82_17255).
  O-Acetyl-L-homoserine <=> L-Homocysteine. O-Acetyl-L-homoserine + Hydrogen sulfide <=> L-Homocysteine + Acetate (R01287, EC 2.5.1.49). Catalysed by O-acetylhomoserine (thiol)-lyase: HGK82_03740.
  Acyl-[acyl-carrier protein] <=> trans-2,3-Dehydroacyl-[acyl-carrier protein]. Acyl-[acyl-carrier protein] + NADP+ <=> trans-2,3-Dehydroacyl-[acyl-carrier protein] + NADPH + H+ (R01404, EC 1.3.1.10). Catalysed by enoyl-[acyl-carrier protein] reductase I: fabI.
  5-Methylcytosine <=> Thymine. 5-Methylcytosine + H2O <=> Thymine + Ammonia (R01411, EC 3.5.4.1). Catalysed by cytosine/creatinine deaminase: HGK82_15910, HGK82_19040, HGK82_21820.
  D-Xylonate <=> 2-Dehydro-3-deoxy-D-xylonate. D-Xylonate <=> 2-Dehydro-3-deoxy-D-xylonate + H2O (R02429, EC 4.2.1.82). Catalysed by xylonate dehydratase: HGK82_08930.
  D-Xylose <=> D-Xylulose (R01432, EC 5.3.1.5). Catalysed by xylose isomerase: xylA.
  Cob(I)alamin <=> Cobamide coenzyme. ATP + Cob(I)alamin <=> Triphosphate + Cobamide coenzyme (R01492, EC 2.5.1.17). Catalysed by cob(I)alamin adenosyltransferase: HGK82_11045; cob(I)alamin adenosyltransferase: cobO.
  Deoxycytidine <=> dCMP. dCMP + H2O <=> Deoxycytidine + Orthophosphate (R01664, EC 3.1.3.5, 3.1.3.89). Catalysed by 5'/3'-nucleotidase: surE; 5'-nucleotidase: HGK82_02995.
  Pyridoxal <=> Pyridoxamine. Pyridoxamine + H2O + Oxygen <=> Pyridoxal + Ammonia + Hydrogen peroxide (R01710, EC 1.4.3.5). Catalysed by pyridoxamine 5'-phosphate oxidase: pdxH.

Name of this pathway: Metabolic pathways - Ochrobactrum sp. MT180101
KEGG pathway ocr01100
